Reactions with no subsystem in Lactiplantibacillus plantarum (part 1 of 2)
Subsystem of Lactobacillus plantarum strain NCU116 (Tjmoutinho/Lactobacillus), a genome-scale metabolic model of Lactiplantibacillus plantarum. It holds 286 reactions and 247 genes.

reaction | equation | compartment | EC | gene rule | PMID
rxn00390_c: N-Acyl-L-aspartate amidohydrolase | H2O + N-Acyl-L-aspartate ⇌ L-Aspartate + Carboxylic acid | cytosol | 3.5.1.15 | 1590_._269_._peg_._2028 | -
rxn12637_c: aminopeptidase | H2O + gly-asp-L ⇌ Glycine + L-Aspartate | cytosol | 3.4.13.18 | 1590_._269_._peg_._895 or 1590_._269_._peg_._2946 | -
rxn12846_c: Gly-Phe aminopeptidase | H2O + Gly-Phe ⇌ Glycine + L-Phenylalanine | cytosol | 3.4.11.2 | 1590_._269_._peg_._895 or 1590_._269_._peg_._2946 | -
rxn12641_c: aminopeptidase | H2O + L-alanylglycine ⇌ Glycine + L-Alanine | cytosol | 3.4.13.18 | 1590_._269_._peg_._895 or 1590_._269_._peg_._2946 | -
rxn12847_c: Gly-Try aminopeptidase | H2O + Gly-Tyr ⇌ Glycine + L-Tyrosine | cytosol | 3.4.11.2 | 1590_._269_._peg_._895 or 1590_._269_._peg_._2946 | -
rxn12646_c: aminopeptidase | H2O + Gly-Gln ⇌ Glycine + L-Glutamine | cytosol | 3.4.13.18 | 1590_._269_._peg_._895 or 1590_._269_._peg_._2946 | -
rxn12844_c: Gly-Cys aminopeptidase | H2O + Gly-Cys ⇌ Glycine + L-Cysteine | cytosol | 3.4.11.2 | 1590_._269_._peg_._895 or 1590_._269_._peg_._2946 | -
rxn12634_c: methionyl aminopeptidase | H2O + gly-glu-L ⇌ L-Glutamate + Glycine | cytosol | - | 1590_._269_._peg_._895 or 1590_._269_._peg_._2946 | -
rxn01210_c: 10-Formyltetrahydrofolate:L-glutamate ligase (ADP-forming) | ATP + L-Glutamate + 10-Formyltetrahydrofolate → ADP + Phosphate + H+ + 10-Formyl-THF-L-glutamate | cytosol | 6.3.2.12, 6.3.2.17 | (1590_._269_._peg_._1444 or 1590_._269_._peg_._2258) and (1590_._269_._peg_._1444 or 1590_._269_._peg_._2258) | -
rxn12640_c: methionyl aminopeptidase | H2O + ala-L-glu-L ⇌ L-Glutamate + L-Alanine | cytosol | - | 1590_._269_._peg_._895 or 1590_._269_._peg_._2946 | -
rxn02339_c: 4-Hydroxy-L-glutamate:2-oxoglutarate aminotransferase | 2-Oxoglutarate + 4-Hydroxy-L-glutamate ⇌ L-Glutamate + 4-Hydroxy-2-oxoglutarate | cytosol | 2.6.1.23 | 1590_._269_._peg_._1973 or 1590_._269_._peg_._1974 or 1590_._269_._peg_._2813 or 1590_._269_._peg_._3081 or 1590_._269_._peg_._3083 or 1590_._269_._peg_._429 or 1590_._269_._peg_._79 | -
rxn00181_c: ATP:L-glutamate 1-phosphotransferase | ATP + L-Glutamate + H+ ⇌ ADP + L-Glutamyl 1-phosphate | cytosol | 2.7.2.13 | 1590_._269_._peg_._504 | -
bio1: GramPositiveBiomass auto biomass | 41.2914 ATP + 0.00793966 NAD + 0.00793966 NADP + 0.00793966 CoA + 0.00793966 FAD + 0.00793966 Pyridoxal phosphate + 0.00793966 S-Adenosyl-L-methionine + 0.261005 L-Glutamate + 0.00793966 Heme + 0.00793966 Mn2+ + 0.409331 Glycine + 0.00793966 Zn2+ + 0.267561 L-Alanine + 0.0424026 GTP + 0.323695 L-Lysine + 0.148326 L-Aspartate + 0.00793966 GSH + 0.00793966 Sulfate + 0.193398 L-Arginine + 0.0261242 CTP + 0.261005 L-Glutamine + 0.216753 L-Serine + 0.00793966 TPP + 0.00793966 Cu2+ + 0.113498 L-Methionine + 0.0282247 UTP + 0.00793966 Ca2+ + 0.0544956 L-Tryptophan + 0.176189 L-Phenylalanine + 41.257 H+ + 0.11104 L-Tyrosine + 0.056954 L-Cysteine + 0.00793966 Tetrahydrofolate + 0.00793966 Cl- + 0.34746 L-Leucine + 0.0149532 dATP + 0.00793966 Putrescine + 0.0819482 L-Histidine + 0.161028 L-Proline + 0.148326 L-Asparagine + 0.00793966 Co2+ + 0.307716 L-Valine + 0.186842 L-Threonine + 0.00793966 Calomide + 0.00793966 10-Formyltetrahydrofolate + 0.00793966 K+ + 0.00793966 Riboflavin + 0.0119217 dGTP + 0.00793966 Mg + 0.00793966 Spermidine + 0.270429 L-Isoleucine + 0.00793966 5-Methyltetrahydrofolate + 0.0119217 dCTP + 0.0149532 TTP + 0.00793966 Siroheme + 0.00180606 Bactoprenyl diphosphate + 0.00793966 Fe2+ + 0.00793966 fe3 + 0.00180606 tcam + 0.00793966 ACP + 0.00793966 2-Demethylmenaquinone 8 + 0.00793966 Menaquinone 8 + 0.00858713 phosphatidylethanolamine dioctadecanoyl + 0.00858713 Phosphatidylglycerol dioctadecanoyl + 0.00793966 Ubiquinone-8 + 0.00180606 Peptidoglycan polymer (n subunits) + 0.00180606 glycerol teichoic acid (n=45), linked, unsubstituted + 0.00180606 glycerol teichoic acid (n=45), linked, D-ala substituted + 0.00180606 glycerol teichoic acid (n=45), linked, glucose substituted + 0.00858713 Diisoheptadecanoylphosphatidylethanolamine + 0.00858713 Dianteisoheptadecanoylphosphatidylethanolamine + 0.00858713 Diisoheptadecanoylphosphatidylglycerol + 0.00858713 Dianteisoheptadecanoylphosphatidylglycerol + 0.00180606 Stearoyllipoteichoic acid (n=24), linked, unsubstituted + 0.00180606 Isoheptadecanoyllipoteichoic acid (n=24), linked, unsubstituted + 0.00180606 Anteisoheptadecanoyllipoteichoic acid (n=24), linked, unsubstituted + 0.00180606 Stearoyllipoteichoic acid (n=24), linked, glucose substituted + 0.00180606 Isoheptadecanoyllipoteichoic acid (n=24), linked, glucose substituted + 0.00180606 Anteisoheptadecanoyllipoteichoic acid (n=24), linked, glucose substituted + 0.00180606 Stearoyllipoteichoic acid (n=24), linked, N-acetyl-D-glucosamine + 0.00180606 Isoheptadecanoyllipoteichoic acid (n=24), linked, N-acetyl-D-glucosamine + 0.00180606 Anteisoheptadecanoyllipoteichoic acid (n=24), linked, N-acetyl-D-glucosamine + 0.00180606 Stearoyllipoteichoic acid (n=24), linked, D-alanine substituted + 0.00180606 Isoheptadecanoyllipoteichoic acid (n=24), linked, D-alanine substituted + 0.00180606 Anteisoheptadecanoyllipoteichoic acid (n=24), linked, D-alanine substituted + 0.00858713 Stearoylcardiolipin (B. subtilis) + 0.00858713 Isoheptadecanoylcardiolipin (B. subtilis) + 0.00858713 Anteisoheptadecanoylcardiolipin (B. subtilis) + Protein biosynthesis + DNA replication + RNA transcription → 45.354 H2O + 41.257 ADP + 41.2491 Phosphate + 0.184896 PPi + 0.00793966 Dimethylbenzimidazole + 0.00793966 Cobinamide + Biomass + 0.00793966 apo-ACP + 0.00722423 Peptidoglycan polymer (n-1 subunits) | cytosol | - | - | -
rxn10195_c: Teichoic acid (glucose substituted) export | Prenol-45n teichoic acid-glucose substituted + Peptidoglycan polymer (n-1 subunits) ⇌ H+ + Undecaprenylphosphate + glycerol teichoic acid (n=45), linked, glucose substituted | cytosol | 3.6.3.40 | 1590_._269_._peg_._817 and 1590_._269_._peg_._818 | -
rxn10194_c: Teichoic acid (unsubstituted) export | Prenol-45n teichoic acid + Peptidoglycan polymer (n-1 subunits) ⇌ H+ + Undecaprenylphosphate + glycerol teichoic acid (n=45), linked, unsubstituted | cytosol | 3.6.3.40 | 1590_._269_._peg_._817 and 1590_._269_._peg_._818 | -
rxn10196_c: Teichoic acid (D-alanine substituted) export | Prenol-45n teichoic acid-alanine substituted + Peptidoglycan polymer (n-1 subunits) ⇌ H+ + Undecaprenylphosphate + glycerol teichoic acid (n=45), linked, D-ala substituted | cytosol | 3.6.3.40 | 1590_._269_._peg_._817 and 1590_._269_._peg_._818 | -
rxn10199_c: Peptidoglycan subunit synthesis | Undecaprenyl-diphospho-N-acetylmuramoyl--N-acetylglucosamine-L-ala-D-glu-meso-2-6-diaminopimeloyl-D-ala-D-ala + Peptidoglycan polymer (n-1 subunits) ⇌ Bactoprenyl diphosphate + Peptidoglycan polymer (n subunits) | cytosol | - | 1590_._269_._peg_._2802 or 1590_._269_._peg_._3078 | -
rxn12644_c: methionyl aminopeptidase | H2O + ala-L-Thr-L ⇌ L-Alanine + L-Threonine | cytosol | - | 1590_._269_._peg_._895 or 1590_._269_._peg_._2946 | -
rxn12639_c: aminopeptidase | H2O + Ala-Gln ⇌ L-Alanine + L-Glutamine | cytosol | 3.4.13.18 | 1590_._269_._peg_._895 or 1590_._269_._peg_._2946 | -
rxn12633_c: aminopeptidase | H2O + ala-L-asp-L ⇌ L-Alanine + L-Aspartate | cytosol | 3.4.13.18 | 1590_._269_._peg_._895 or 1590_._269_._peg_._2946 | -
rxn12642_c: aminopeptidase | H2O + Ala-His ⇌ L-Alanine + L-Histidine | cytosol | 3.4.13.18 | 1590_._269_._peg_._895 or 1590_._269_._peg_._2946 | -
rxn12636_c: methionyl aminopeptidase | H2O + H+ + met-L-ala-L ⇌ L-Alanine + L-Methionine | cytosol | - | 1590_._269_._peg_._895 or 1590_._269_._peg_._2946 | -
rxn12635_c: aminopeptidase | H2O + Gly-Met ⇌ Glycine + L-Methionine | cytosol | 3.4.13.18 | 1590_._269_._peg_._895 or 1590_._269_._peg_._2946 | -
rxn12845_c: Gly-Leu aminopeptidase | H2O + Gly-Leu ⇌ Glycine + L-Leucine | cytosol | 3.4.11.2 | 1590_._269_._peg_._895 or 1590_._269_._peg_._2946 | -
rxn03094_c: Glycodeoxycholate amidohydrolase | H2O + Glycodeoxycholate ⇌ Glycine + Deoxycholate | cytosol | 3.5.1.24 | 1590_._269_._peg_._2594 | -
rxn12645_c: methionyl aminopeptidase | H2O + gly-asn-L ⇌ Glycine + L-Asparagine | cytosol | - | 1590_._269_._peg_._895 or 1590_._269_._peg_._2946 | -
rxn03095_c: Taurodeoxycholate amidohydrolase | H2O + Taurodeoxycholate ⇌ Taurine + Deoxycholate | cytosol | 3.5.1.24 | 1590_._269_._peg_._2594 | -
rxn00859_c: L-Histidinol:NAD+ oxidoreductase | H2O + 2 NAD + L-Histidinol ⇌ 2 NADH + 3 H+ + L-Histidine | cytosol | 1.1.1.23 | 1590_._269_._peg_._2066 | -
rxn09310_c: thiazole phosphate synthesis | ATP + L-Tyrosine + L-Cysteine + 1-deoxy-D-xylulose5-phosphate → H2O + CO2 + PPi + AMP + L-Alanine + 2 H+ + 4-Methyl-5--2-phosphoethyl-thiazole + 4-Hydroxy-benzylalcohol | cytosol | - | 1590_._269_._peg_._2380 | -
rxn01816_c: O-Succinyl-L-homoserine succinate-lyase (adding cysteine) | Succinate + H+ + Cystathionine ⇌ L-Cysteine + O-Succinyl-L-homoserine | cytosol | 2.5.1.48 | 1590_._269_._peg_._2012 | -
rxn06062_c: O-Acylcarnitine acylhydrolase | H2O + O-Acylcarnitine ⇌ Carboxylic acid + H+ + Carnitine | cytosol | 3.1.1.28 | 1590_._269_._peg_._2348 | -
rxn07056_c: rxn07056 | H2O + Amide ⇌ NH3 + Carboxylic acid | cytosol | 3.5.1.1, 3.5.1.12, 3.5.1.19 | 1590_._269_._peg_._1055 or 1590_._269_._peg_._1260 or 1590_._269_._peg_._1395 or 1590_._269_._peg_._2055 | -
rxn10298_c: palmitoyl-lipoteichoic acid synthesis (n=24), linked, glucose substituted | 24 UDP-glucose + Palmitoyllipoteichoic acid (n=24), linked, unsubstituted ⇌ 24 UDP + Palmitoyllipoteichoic acid (n=24), linked, glucose substituted | cytosol | 2.4.1.52 | 1590_._269_._peg_._58 or 1590_._269_._peg_._59 or 1590_._269_._peg_._60 or 1590_._269_._peg_._65 | -
rxn05457_c: [Acyl-carrier-protein] acetyltransferase | CoA + Myristoyl-ACP ⇌ Myristoyl-CoA + ACP | cytosol | - | 1590_._269_._peg_._2876 | -
rxn05459_c: stearyl-ACP:[acyl-carrier-protein] transferase | CoA + H+ + Octodecanoyl-ACP ⇌ strcoa + ACP | cytosol | 2.3.1.3 | 1590_._269_._peg_._2876 | -
rxn05453_c: 13-methyl-tetra-decanoyl-ACP:[acyl-carrier-protein] transferase | CoA + 2 H+ + 13-methyl-tetra-decanoyl-ACP ⇌ fa3coa + ACP | cytosol | 2.3.1.0 | 1590_._269_._peg_._2876 | -
rxn05358_c: 2-methylbutanoyl-CoA:[acyl-carrier-protein] transferase | 2-Methylbutyryl-CoA + ACP ⇌ CoA + H+ + 2-methylbutyryl-ACP | cytosol | 2.3.1.0 | 1590_._269_._peg_._2876 | -
rxn05359_c: 4-methyl-3-oxo-hexanoyl-ACP:malonyl-[acyl-carrier-protein] C-acyltransferase (decarboxylating) | Malonyl-acyl-carrierprotein- + 2-methylbutyryl-ACP → CO2 + ACP + 4-methyl-3-oxo-hexanoyl-ACP | cytosol | 2.3.1.0 | (1590_._269_._peg_._2878 or 1590_._269_._peg_._623) and 1590_._269_._peg_._2874 | -
rxn05408_c: 2-methylpropionyl-CoA:[acyl-carrier-protein] transferase | Isobutyryl-CoA + ACP ⇌ CoA + H+ + isobutyryl-ACP | cytosol | 2.3.1.0 | 1590_._269_._peg_._2876 | -
rxn05409_c: 2-methylpropionyl-ACP:malonyl-[acyl-carrier-protein] C-acyltransferase (decarboxylating) | Malonyl-acyl-carrierprotein- + isobutyryl-ACP → CO2 + ACP + 4-methyl-3-oxo-pentanoyl-ACP | cytosol | 2.3.1.0 | (1590_._269_._peg_._2878 or 1590_._269_._peg_._623) and 1590_._269_._peg_._2874 | -
rxn05452_c: 14-methyl-hexa-decanoyl-ACP:[acyl-carrier-protein] transferase | CoA + 2 H+ + 14-methyl-hexa-decanoyl-ACP ⇌ fa12coa + ACP | cytosol | 2.3.1.0 | 1590_._269_._peg_._2876 | -
rxn10215_c: anteisoheptadecanoyl-1-acylglycerol-3-phosphate O-acyltransferase | fa12coa + 1-anteisoheptadecanoyl-sn-glycerol 3-phosphate → CoA + H+ + 1,2-dianteisoheptadecanoyl-sn-glycerol 3-phosphate | cytosol | 2.3.1.51 | - | -
rxn10221_c: anteisoheptadecanoyl-phosphatidate cytidylyltransferase | CTP + 1,2-dianteisoheptadecanoyl-sn-glycerol 3-phosphate ⇌ PPi + H+ + CDP-1,2-dianteisoheptadecanoylglycerol | cytosol | 2.7.7.41 | 1590_._269_._peg_._2554 | -
rxn10260_c: anteisoheptadecanoyl-CDPdiacylglycerol:sn-glycerol-3-phosphate 3-phosphatidyltransferase | Glycerol-3-phosphate + CDP-1,2-dianteisoheptadecanoylglycerol ⇌ CMP + Dianteisoheptadecanoylphosphatidylglycerophosphate | cytosol | 2.7.8.5 | 1590_._269_._peg_._2274 | -
rxn10266_c: anteisoheptadecanoyl-Phosphatidylglycerophosphate phosphohydrolase | H2O + Dianteisoheptadecanoylphosphatidylglycerophosphate → Phosphate + H+ + Dianteisoheptadecanoylphosphatidylglycerol | cytosol | 3.1.3.27 | - | -
rxn10338_c: anteisoheptadecanoyl-cardiolipin synthase | 2 Dianteisoheptadecanoylphosphatidylglycerol → Glycerol + Anteisoheptadecanoylcardiolipin (B. subtilis) | cytosol | - | - | -
rxn08669_c: Glycerophosphodiester phosphodiesterase (Glycerophosphoglycerol) | H2O + Glycerophosphoglycerol ⇌ H+ + Glycerol-3-phosphate + Glycerol | cytosol | 3.1.4.46 | 1590_._269_._peg_._2047 or 1590_._269_._peg_._2961 or 1590_._269_._peg_._44 | -
rxn10262_c: isopentadecanoyl-CDPdiacylglycerol:sn-glycerol-3-phosphate 3-phosphatidyltransferase | Glycerol-3-phosphate + CDP-1,2-diisopentadecanoylglycerol ⇌ CMP + Diisopentadecanoylphosphatidylglycerophosphate | cytosol | 2.7.8.5 | 1590_._269_._peg_._2274 | -
rxn10263_c: anteisopentadecanoyl-CDPdiacylglycerol:sn-glycerol-3-phosphate 3-phosphatidyltransferase | Glycerol-3-phosphate + CDP-1,2-dianteisopentadecanoylglycerol ⇌ CMP + Dianteisopentadecanoylphosphatidylglycerophosphate | cytosol | 2.7.8.5 | 1590_._269_._peg_._2274 | -
rxn09111_c: Phosphatidylglycerol synthase (n-C16:0) | Glycerol-3-phosphate + CDP-1,2-dihexadecanoylglycerol ⇌ CMP + Phosphatidylglycerophosphate dihexadecanoyl | cytosol | 2.7.8.5 | 1590_._269_._peg_._2274 | -
rxn09114_c: Phosphatidylglycerol synthase (n-C18:1) | Glycerol-3-phosphate + CDP-1,2-dioctadec-11-enoylglycerol ⇌ CMP + Phosphatidylglycerophosphate dioctadec-11-enoyl | cytosol | 2.7.8.5 | 1590_._269_._peg_._2274 | -
rxn10264_c: isohexadecanoyl-CDPdiacylglycerol:sn-glycerol-3-phosphate 3-phosphatidyltransferase | Glycerol-3-phosphate + CDP-1,2-diisohexadecanoylglycerol ⇌ CMP + Diisohexadecanoylphosphatidylglycerophosphate | cytosol | 2.7.8.5 | 1590_._269_._peg_._2274 | -
rxn09113_c: Phosphatidylglycerol synthase (n-C18:0) | Glycerol-3-phosphate + CDP-1,2-dioctadecanoylglycerol ⇌ CMP + Phosphatidylglycerophosphate dioctadecanoyl | cytosol | 2.7.8.5 | 1590_._269_._peg_._2274 | -
rxn09110_c: Phosphatidylglycerol synthase (n-C14:1) | Glycerol-3-phosphate + CDP-1,2-ditetradec-7-enoylglycerol ⇌ CMP + Phosphatidylglycerophosphate ditetradec-7-enoyl | cytosol | 2.7.8.5 | 1590_._269_._peg_._2274 | -
rxn09109_c: Phosphatidylglycerol synthase (n-C14:0) | Glycerol-3-phosphate + CDP-1,2-ditetradecanoylglycerol ⇌ CMP + Phosphatidylglycerophosphate ditetradecanoyl | cytosol | 2.7.8.5 | 1590_._269_._peg_._2274 | -
rxn10259_c: isoheptadecanoyl-CDPdiacylglycerol:sn-glycerol-3-phosphate 3-phosphatidyltransferase | Glycerol-3-phosphate + CDP-1,2-diisoheptadecanoylglycerol ⇌ CMP + Diisoheptadecanoylphosphatidylglycerophosphate | cytosol | 2.7.8.5 | 1590_._269_._peg_._2274 | -
rxn10265_c: isoheptadecanoyl-Phosphatidylglycerophosphate phosphohydrolase | H2O + Diisoheptadecanoylphosphatidylglycerophosphate → Phosphate + H+ + Diisoheptadecanoylphosphatidylglycerol | cytosol | 3.1.3.27 | - | -
rxn10337_c: isoheptadecanoyl-cardiolipin synthase | 2 Diisoheptadecanoylphosphatidylglycerol → Glycerol + Isoheptadecanoylcardiolipin (B. subtilis) | cytosol | - | - | -
rxn10261_c: isotetradecanoyl-CDPdiacylglycerol:sn-glycerol-3-phosphate 3-phosphatidyltransferase | Glycerol-3-phosphate + CDP-1,2-diisotetradecanoylglycerol ⇌ CMP + Diisotetradecanoylphosphatidylglycerophosphate | cytosol | 2.7.8.5 | 1590_._269_._peg_._2274 | -
rxn09108_c: Phosphatidylglycerol synthase (n-C12:0) | Glycerol-3-phosphate + CDP-1,2-didodecanoylglycerol ⇌ CMP + Phosphatidylglycerophosphate didodecanoyl | cytosol | 2.7.8.5 | 1590_._269_._peg_._2274 | -
rxn09112_c: Phosphatidylglycerol synthase (n-C16:1) | Glycerol-3-phosphate + CDP-1,2-dihexadec-9-enoylglycerol ⇌ CMP + Phosphatidylglycerophosphate dihexadec-9-enoyl | cytosol | 2.7.8.5 | 1590_._269_._peg_._2274 | -
rxn10206_c: anteisoheptadecanoyl-glycerol-3-phosphate O-acyltransferase | Glycerol-3-phosphate + fa12coa → CoA + 1-anteisoheptadecanoyl-sn-glycerol 3-phosphate | cytosol | 2.3.1.15 | - | -
rxn10205_c: isoheptadecanoyl-glycerol-3-phosphate O-acyltransferase | Glycerol-3-phosphate + fa11coa → CoA + 1-isoheptadecanoyl-sn-glycerol 3-phosphate | cytosol | 2.3.1.15 | - | -
rxn10214_c: isoheptadecanoyl-1-acylglycerol-3-phosphate O-acyltransferase | fa11coa + 1-isoheptadecanoyl-sn-glycerol 3-phosphate → CoA + H+ + 1,2-diisoheptadecanoyl-sn-glycerol 3-phosphate | cytosol | 2.3.1.51 | - | -
rxn10220_c: isoheptadecanoyl-phosphatidate cytidylyltransferase | CTP + 1,2-diisoheptadecanoyl-sn-glycerol 3-phosphate ⇌ PPi + H+ + CDP-1,2-diisoheptadecanoylglycerol | cytosol | 2.7.7.41 | 1590_._269_._peg_._2554 | -
rxn10226_c: isoheptadecanoyl-CDPdiacylglycerol-serine O-phosphatidyltransferase | L-Serine + CDP-1,2-diisoheptadecanoylglycerol → CMP + 2 H+ + Diisoheptadecanoylphosphatidylserine | cytosol | 2.7.8.8 | - | -
rxn10232_c: isoheptadecanoyl-phosphatidylserine decarboxylase | 2 H+ + Diisoheptadecanoylphosphatidylserine → CO2 + Diisoheptadecanoylphosphatidylethanolamine | cytosol | 4.1.1.65 | - | -
rxn10253_c: isoheptadecanoyl-Diacylglycerol kinase | ADP + 1,2-diisoheptadecanoyl-sn-glycerol 3-phosphate → ATP + 1,2-Diisoheptadecanoyl-sn-glycerol | cytosol | 2.7.1.107 | - | -
rxn10283_c: isoheptadecanoyl-UDP-glucosyltransferase (monoglucosyl) | UDP-glucose + 1,2-Diisoheptadecanoyl-sn-glycerol → UDP + Monoglucosyl-1,2 diisoheptadecanoylglycerol | cytosol | - | - | -
rxn10274_c: isoheptadecanoyl-UDP-glucosyltransferase (diglucosyl) | UDP-glucose + Monoglucosyl-1,2 diisoheptadecanoylglycerol → UDP + Diglucosyl-1,2 diisoheptadecanoylglycerol | cytosol | - | - | -
rxn10292_c: isoheptadecanoyl-lipoteichoic acid synthesis (n=24), linked, unsubstituted | 24 CDPglycerol + Diglucosyl-1,2 diisoheptadecanoylglycerol → 24 CMP + 24 H+ + Isoheptadecanoyllipoteichoic acid (n=24), linked, unsubstituted | cytosol | 2.7.8.12 | - | -
rxn10301_c: isoheptadecanoyl-lipoteichoic acid synthesis (n=24), linked, glucose substituted | 24 UDP-glucose + Isoheptadecanoyllipoteichoic acid (n=24), linked, unsubstituted ⇌ 24 UDP + Isoheptadecanoyllipoteichoic acid (n=24), linked, glucose substituted | cytosol | 2.4.1.52 | 1590_._269_._peg_._58 or 1590_._269_._peg_._59 or 1590_._269_._peg_._60 or 1590_._269_._peg_._65 | -
rxn10319_c: isoheptadecanoyl-lipoteichoic acid synthesis (n=24), unlinked, D-alanine substituted | 24 ATP + 24 D-Alanine + Isoheptadecanoyllipoteichoic acid (n=24), linked, unsubstituted → 24 PPi + 24 AMP + 48 H+ + Isoheptadecanoyllipoteichoic acid (n=24), linked, D-alanine substituted | cytosol | - | 1590_._269_._peg_._2582 | -
rxn10310_c: isoheptadecanoyl-lipoteichoic acid synthesis (n=24), linked, N-acetylglucosamine substituted | 24 UDP-N-acetylglucosamine + Isoheptadecanoyllipoteichoic acid (n=24), linked, unsubstituted → 24 UDP + Isoheptadecanoyllipoteichoic acid (n=24), linked, N-acetyl-D-glucosamine | cytosol | 2.7.8.- | - | -
rxn08822_c: Lysophospholipase L2 (2-acylglycerophosphotidate, n-C18:0) | 2 H+ + Glycerol-3-phosphate + ocdca → H2O + 2-octadecanoyl-sn-glycerol 3-phosphate | cytosol | 3.1.1.5 | - | -
rxn09128_c: Phospholipase A1 (phosphatidate, n-C18:0) (periplasm) | H+ + ocdca + 2-octadecanoyl-sn-glycerol 3-phosphate → H2O + 1,2-dioctadecanoyl-sn-glycerol 3-phosphate | cytosol | 3.1.1.32 | - | -
rxn08311_c: CDP-diacylglycerol synthetase (n-C18:0) | CTP + 1,2-dioctadecanoyl-sn-glycerol 3-phosphate ⇌ PPi + H+ + CDP-1,2-dioctadecanoylglycerol | cytosol | 2.7.7.41 | 1590_._269_._peg_._2554 | -
rxn09067_c: Phosphatidate phosphatase (n-C18:0) | H2O + 1,2-dioctadecanoyl-sn-glycerol 3-phosphate → Phosphate + H+ + 1,2-Diacyl-sn-glycerol dioctadecanoyl | cytosol | 3.1.3.4 | - | -
rxn10282_c: stearoyl-UDP-glucosyltransferase (monoglucosyl) | UDP-glucose + 1,2-Diacyl-sn-glycerol dioctadecanoyl → UDP + Monoglucosyl-1,2 distearoylglycerol | cytosol | - | - | -
rxn10273_c: stearoyl-UDP-glucosyltransferase (diglucosyl) | UDP-glucose + Monoglucosyl-1,2 distearoylglycerol → UDP + Diglucosyl-1,2 distearoylglycerol | cytosol | - | - | -
rxn10291_c: stearoyl-lipoteichoic acid synthesis (n=24), linked, unsubstituted | 24 CDPglycerol + Diglucosyl-1,2 distearoylglycerol → 24 CMP + 24 H+ + Stearoyllipoteichoic acid (n=24), linked, unsubstituted | cytosol | 2.7.8.12 | - | -
rxn10300_c: stearoyl-lipoteichoic acid synthesis (n=24), linked, glucose substituted | 24 UDP-glucose + Stearoyllipoteichoic acid (n=24), linked, unsubstituted ⇌ 24 UDP + Stearoyllipoteichoic acid (n=24), linked, glucose substituted | cytosol | 2.4.1.52 | 1590_._269_._peg_._58 or 1590_._269_._peg_._59 or 1590_._269_._peg_._60 or 1590_._269_._peg_._65 | -
rxn10318_c: stearoyl-lipoteichoic acid synthesis (n=24), unlinked, D-alanine substituted | 24 ATP + 24 D-Alanine + Stearoyllipoteichoic acid (n=24), linked, unsubstituted → 24 PPi + 24 AMP + 48 H+ + Stearoyllipoteichoic acid (n=24), linked, D-alanine substituted | cytosol | - | 1590_._269_._peg_._2582 | -
rxn10309_c: stearoyl-lipoteichoic acid synthesis (n=24), linked, N-acetylglucosamine substituted | 24 UDP-N-acetylglucosamine + Stearoyllipoteichoic acid (n=24), linked, unsubstituted → 24 UDP + Stearoyllipoteichoic acid (n=24), linked, N-acetyl-D-glucosamine | cytosol | 2.7.8.- | - | -
rxn10227_c: anteisoheptadecanoyl-CDPdiacylglycerol-serine O-phosphatidyltransferase | L-Serine + CDP-1,2-dianteisoheptadecanoylglycerol → CMP + 2 H+ + Dianteisoheptadecanoylphosphatidylserine | cytosol | 2.7.8.8 | - | -
rxn10233_c: anteisoheptadecanoyl-phosphatidylserine decarboxylase | 2 H+ + Dianteisoheptadecanoylphosphatidylserine → CO2 + Dianteisoheptadecanoylphosphatidylethanolamine | cytosol | 4.1.1.65 | - | -
rxn10239_c: anteisoheptadecanoyl-phosphatidic acid phosphatase | H2O + 1,2-dianteisoheptadecanoyl-sn-glycerol 3-phosphate → Phosphate + H+ + 1,2-Dianteisoheptadecanoyl-sn-glycerol | cytosol | 3.1.3.4 | - | -
rxn10284_c: anteisoheptadecanoyl-UDP-glucosyltransferase (monoglucosyl) | UDP-glucose + 1,2-Dianteisoheptadecanoyl-sn-glycerol → UDP + Monoglucosyl-1,2 dianteisoheptadecanoylglycerol | cytosol | - | - | -
rxn10275_c: anteisoheptadecanoyl-UDP-glucosyltransferase (diglucosyl) | UDP-glucose + Monoglucosyl-1,2 dianteisoheptadecanoylglycerol → UDP + Diglucosyl-1,2 dianteisoheptadecanoylglycerol | cytosol | - | - | -
rxn10293_c: anteisoheptadecanoyl-lipoteichoic acid synthesis (n=24), linked, unsubstituted | 24 CDPglycerol + Diglucosyl-1,2 dianteisoheptadecanoylglycerol → 24 CMP + 24 H+ + Anteisoheptadecanoyllipoteichoic acid (n=24), linked, unsubstituted | cytosol | 2.7.8.12 | - | -
rxn10302_c: anteisoheptadecanoyl-lipoteichoic acid synthesis (n=24), linked, glucose substituted | 24 UDP-glucose + Anteisoheptadecanoyllipoteichoic acid (n=24), linked, unsubstituted ⇌ 24 UDP + Anteisoheptadecanoyllipoteichoic acid (n=24), linked, glucose substituted | cytosol | 2.4.1.52 | 1590_._269_._peg_._58 or 1590_._269_._peg_._59 or 1590_._269_._peg_._60 or 1590_._269_._peg_._65 | -
rxn10320_c: anteisoheptadecanoyl-lipoteichoic acid synthesis (n=24), unlinked, D-alanine substituted | 24 ATP + 24 D-Alanine + Anteisoheptadecanoyllipoteichoic acid (n=24), linked, unsubstituted → 24 PPi + 24 AMP + 48 H+ + Anteisoheptadecanoyllipoteichoic acid (n=24), linked, D-alanine substituted | cytosol | - | 1590_._269_._peg_._2582 | -
rxn10311_c: anteisoheptadecanoyl-lipoteichoic acid synthesis (n=24), linked, N-acetylglucosamine substituted | 24 UDP-N-acetylglucosamine + Anteisoheptadecanoyllipoteichoic acid (n=24), linked, unsubstituted → 24 UDP + Anteisoheptadecanoyllipoteichoic acid (n=24), linked, N-acetyl-D-glucosamine | cytosol | 2.7.8.- | - | -
rxn05451_c: 12-methyl-tetra-decanoyl-ACP:[acyl-carrier-protein] transferase | CoA + 2 H+ + 12-methyl-tetra-decanoyl-ACP ⇌ fa4coa + ACP | cytosol | 2.3.1.0 | 1590_._269_._peg_._2876 | -
rxn05455_c: 12-methyl-tridecanoyl-ACP:[acyl-carrier-protein] transferase | CoA + 2 H+ + 12-methyl-tridecanoyl-ACP ⇌ fa1coa + ACP | cytosol | 2.3.1.0 | 1590_._269_._peg_._2876 | -
rxn05454_c: 15-methyl-hexa-decanoyl-ACP:[acyl-carrier-protein] transferase | CoA + 2 H+ + 15-methyl-hexa-decanoyl-ACP ⇌ fa11coa + ACP | cytosol | 2.3.1.0 | 1590_._269_._peg_._2876 | -
rxn05456_c: 14-methyl-pentadecanoyl-ACP:[acyl-carrier-protein] transferase | CoA + 2 H+ + 14-methyl-pentadecanoyl-ACP ⇌ fa6coa + ACP | cytosol | 2.3.1.0 | 1590_._269_._peg_._2876 | -
rxn05383_c: 3-methylbutanoyl-CoA:[acyl-carrier-protein] transferase | Isovaleryl-CoA + ACP ⇌ CoA + H+ + isovaleryl-ACP | cytosol | 2.3.1.0 | 1590_._269_._peg_._2876 | -
rxn05384_c: 3-methylbutanoyl-ACP:malonyl-[acyl-carrier-protein] C-acyltransferase (decarboxylating) | Malonyl-acyl-carrierprotein- + isovaleryl-ACP → CO2 + ACP + 5-methyl-3-oxo-hexanoyl-ACP | cytosol | 2.3.1.0 | (1590_._269_._peg_._2878 or 1590_._269_._peg_._623) and 1590_._269_._peg_._2874 | -
rxn05385_c: 5-methyl-3-oxo-hexanoyl-ACP:NADP+ oxidoreductase | NADPH + H+ + 5-methyl-3-oxo-hexanoyl-ACP → NADP + 5-methyl-3-hydroxy-hexanoyl-ACP | cytosol | 1.1.1.0 | - | -
rxn05386_c: 5-methyl-3-hydroxy-hexanoyl-ACP hydro-lyase | 5-methyl-3-hydroxy-hexanoyl-ACP → H2O + 5-methyl-trans-hex-2-enoyl-ACP | cytosol | 4.2.1.0 | - | -
rxn05439_c: 5-methyl-trans-hex-2-enoyl-ACP:NAD+ oxidoreductase (A-specific) | NADH + H+ + 5-methyl-trans-hex-2-enoyl-ACP → NAD + 5-methyl-hexanoyl-ACP | cytosol | 1.3.1.0 | 1590_._269_._peg_._2868 | -
rxn05388_c: 5-methyl-hexanoyl-ACP:malonyl-[acyl-carrier-protein] C-acyltransferase (decarboxylating) | Malonyl-acyl-carrierprotein- + 5-methyl-hexanoyl-ACP → CO2 + ACP + 7-methyl-3-oxo-octanoyl-ACP | cytosol | 2.3.1.0 | (1590_._269_._peg_._2878 or 1590_._269_._peg_._623) and 1590_._269_._peg_._2874 | -
rxn05389_c: 7-methyl-3-oxo-octanoyl-ACP:NADP+ oxidoreductase | NADPH + H+ + 7-methyl-3-oxo-octanoyl-ACP → NADP + 7-methyl-3-hydroxy-octanoyl-ACP | cytosol | 1.1.1.0 | - | -
rxn05390_c: 7-methyl-3-hydroxy-octanoyl-ACP hydro-lyase | 7-methyl-3-hydroxy-octanoyl-ACP → H2O + 7-methyl-trans-oct-2-enoyl-ACP | cytosol | 4.2.1.0 | - | -
rxn05440_c: 7-methyl-trans-oct-2-enoyl-ACP:NAD+ oxidoreductase (A-specific) | NADH + H+ + 7-methyl-trans-oct-2-enoyl-ACP → NAD + 7-methyl-octanoyl-ACP | cytosol | 1.3.1.0 | 1590_._269_._peg_._2868 | -
rxn05392_c: 7-methyl-octanoyl-ACP:malonyl-[acyl-carrier-protein] C-acyltransferase (decarboxylating) | Malonyl-acyl-carrierprotein- + 7-methyl-octanoyl-ACP → CO2 + ACP + 9-methyl-3-oxo-decanoyl-ACP | cytosol | 2.3.1.0 | (1590_._269_._peg_._2878 or 1590_._269_._peg_._623) and 1590_._269_._peg_._2874 | -
rxn05393_c: 9-methyl-3-oxo-decanoyl-ACP:NADP+ oxidoreductase | NADPH + H+ + 9-methyl-3-oxo-decanoyl-ACP → NADP + 9-methyl-3-hydroxy-decanoyl-ACP | cytosol | 1.1.1.0 | - | -
rxn05394_c: 9-methyl-3-hydroxy-decanoyl-ACP hydro-lyase | 9-methyl-3-hydroxy-decanoyl-ACP → H2O + 9-methyl-trans-dec-2-enoyl-ACP | cytosol | 4.2.1.0 | - | -
rxn05441_c: 9-methyl-trans-dec-2-enoyl-ACP:NAD+ oxidoreductase (A-specific) | NADH + H+ + 9-methyl-trans-dec-2-enoyl-ACP → NAD + 9-methyl-decanoyl-ACP | cytosol | 1.3.1.0 | 1590_._269_._peg_._2868 | -
rxn05396_c: 9-methyl-decanoyl-ACP:malonyl-[acyl-carrier-protein] C-acyltransferase (decarboxylating) | Malonyl-acyl-carrierprotein- + 9-methyl-decanoyl-ACP → CO2 + ACP + 11-methyl-3-oxo-dodecanoyl-ACP | cytosol | 2.3.1.0 | (1590_._269_._peg_._2878 or 1590_._269_._peg_._623) and 1590_._269_._peg_._2874 | -
rxn05397_c: 11-methyl-3-oxo-dodecanoyl-ACP:NADP+ oxidoreductase | NADPH + H+ + 11-methyl-3-oxo-dodecanoyl-ACP → NADP + 11-methyl-3-hydroxy-dodecanoyl-ACP | cytosol | 1.1.1.0 | - | -
rxn05398_c: 11-methyl-3-hydroxy-dodecanoyl-ACP hydro-lyase | 11-methyl-3-hydroxy-dodecanoyl-ACP → H2O + 11-methyl-trans-dodec-2-enoyl-ACP | cytosol | 4.2.1.0 | - | -
rxn05442_c: 11-methyl-trans-dodec-2-enoyl-ACP:NAD+ oxidoreductase (A-specific) | NADH + H+ + 11-methyl-trans-dodec-2-enoyl-ACP → NAD + 11-methyl-dodecanoyl-ACP | cytosol | 1.3.1.0 | 1590_._269_._peg_._2868 | -
rxn05400_c: 11-methyl-dodecanoyl-ACP:malonyl-[acyl-carrier-protein] C-acyltransferase (decarboxylating) | Malonyl-acyl-carrierprotein- + 11-methyl-dodecanoyl-ACP → CO2 + ACP + 13-methyl-3-oxo-tetra-decanoyl-ACP | cytosol | 2.3.1.0 | (1590_._269_._peg_._2878 or 1590_._269_._peg_._623) and 1590_._269_._peg_._2874 | -
rxn05401_c: 13-methyl-3-oxo-tetra-decanoyl-ACP:NADP+ oxidoreductase | NADPH + H+ + 13-methyl-3-oxo-tetra-decanoyl-ACP → NADP + 13-methyl-3-hydroxy-tetra-decanoyl-ACP | cytosol | 1.1.1.0 | - | -
rxn05402_c: 13-methyl-3-hydroxy-tetra-decanoyl-ACP hydro-lyase | 13-methyl-3-hydroxy-tetra-decanoyl-ACP → H2O + 13-methyl-trans-tetra-dec-2-enoyl-ACP | cytosol | 4.2.1.0 | - | -
rxn05443_c: 13-methyl-trans-tetra-dec-2-enoyl-ACP:NAD+ oxidoreductase (A-specific) | NADH + H+ + 13-methyl-trans-tetra-dec-2-enoyl-ACP → NAD + 13-methyl-tetra-decanoyl-ACP | cytosol | 1.3.1.0 | 1590_._269_._peg_._2868 | -
rxn05404_c: 13-methyl-tetra-decanoyl-ACP:malonyl-[acyl-carrier-protein] C-acyltransferase (decarboxylating) | Malonyl-acyl-carrierprotein- + 13-methyl-tetra-decanoyl-ACP → CO2 + ACP + 15-methyl-3-oxo-hexa-decanoyl-ACP | cytosol | 2.3.1.0 | (1590_._269_._peg_._2878 or 1590_._269_._peg_._623) and 1590_._269_._peg_._2874 | -
rxn05405_c: 15-methyl-3-oxo-hexa-decanoyl-ACP:NADP+ oxidoreductase | NADPH + H+ + 15-methyl-3-oxo-hexa-decanoyl-ACP → NADP + 15-methyl-3-hydroxy-hexa-decanoyl-ACP | cytosol | 1.1.1.0 | - | -
rxn05406_c: 15-methyl-3-hydroxy-hexa-decanoyl-ACP hydro-lyase | 15-methyl-3-hydroxy-hexa-decanoyl-ACP → H2O + 15-methyl-trans-hexa-dec-2-enoyl-ACP | cytosol | 4.2.1.0 | - | -
rxn05444_c: 15-methyl-trans-hexa-dec-2-enoyl-ACP:NAD+ oxidoreductase (A-specific) | NADH + H+ + 15-methyl-trans-hexa-dec-2-enoyl-ACP → NAD + 15-methyl-hexa-decanoyl-ACP | cytosol | 1.3.1.0 | 1590_._269_._peg_._2868 | -
rxn05360_c: 4-methyl-3-oxo-hexanoyl-ACP:NADP+ oxidoreductase | NADPH + H+ + 4-methyl-3-oxo-hexanoyl-ACP → NADP + 4-methyl-3-hydroxy-hexanoyl-ACP | cytosol | 1.1.1.0 | - | -
rxn05361_c: 4-methyl-3-hydroxy-hexanoyl-ACP hydro-lyase | 4-methyl-3-hydroxy-hexanoyl-ACP → H2O + 4-methyl-trans-hex-2-enoyl-ACP | cytosol | 4.2.1.0 | - | -
rxn05433_c: 4-methyl-trans-hex-2-enoyl-ACP:NAD+ oxidoreductase (A-specific) | NADH + H+ + 4-methyl-trans-hex-2-enoyl-ACP → NAD + 4-methyl-hexanoyl-ACP | cytosol | 1.3.1.0 | 1590_._269_._peg_._2868 | -
rxn05363_c: 4-methyl-hexanoyl-ACP:malonyl-[acyl-carrier-protein] C-acyltransferase (decarboxylating) | Malonyl-acyl-carrierprotein- + 4-methyl-hexanoyl-ACP → CO2 + ACP + 6-methyl-3-oxo-octanoyl-ACP | cytosol | 2.3.1.0 | (1590_._269_._peg_._2878 or 1590_._269_._peg_._623) and 1590_._269_._peg_._2874 | -
rxn05364_c: 6-methyl-3-oxo-octanoyl-ACP:NADP+ oxidoreductase | NADPH + H+ + 6-methyl-3-oxo-octanoyl-ACP → NADP + 6-methyl-3-hydroxy-octanoyl-ACP | cytosol | 1.1.1.0 | - | -
rxn05365_c: 6-methyl-3-hydroxy-octanoyl-ACP hydro-lyase | 6-methyl-3-hydroxy-octanoyl-ACP → H2O + 6-methyl-trans-oct-2-enoyl-ACP | cytosol | 4.2.1.0 | - | -
rxn05434_c: 6-methyl-trans-oct-2-enoyl-ACP:NAD+ oxidoreductase (A-specific) | NADH + H+ + 6-methyl-trans-oct-2-enoyl-ACP → NAD + 6-methyl-octanoyl-ACP | cytosol | 1.3.1.0 | 1590_._269_._peg_._2868 | -
rxn05367_c: 6-methyl-octanoyl-ACP:malonyl-[acyl-carrier-protein] C-acyltransferase (decarboxylating) | Malonyl-acyl-carrierprotein- + 6-methyl-octanoyl-ACP → CO2 + ACP + 8-methyl-3-oxo-decanoyl-ACP | cytosol | 2.3.1.0 | (1590_._269_._peg_._2878 or 1590_._269_._peg_._623) and 1590_._269_._peg_._2874 | -
rxn05368_c: 8-methyl-3-oxo-decanoyl-ACP:NADP+ oxidoreductase | NADPH + H+ + 8-methyl-3-oxo-decanoyl-ACP → NADP + 8-methyl-3-hydroxy-decanoyl-ACP | cytosol | 1.1.1.0 | - | -
rxn05369_c: 8-methyl-3-hydroxy-decanoyl-ACP hydro-lyase | 8-methyl-3-hydroxy-decanoyl-ACP → H2O + 8-methyl-trans-dec-2-enoyl-ACP | cytosol | 4.2.1.0 | - | -
rxn05435_c: 8-methyl-trans-dec-2-enoyl-ACP:NAD+ oxidoreductase (A-specific) | NADH + H+ + 8-methyl-trans-dec-2-enoyl-ACP → NAD + 8-methyl-decanoyl-ACP | cytosol | 1.3.1.0 | 1590_._269_._peg_._2868 | -
rxn05371_c: 8-methyl-decanoyl-ACP:malonyl-[acyl-carrier-protein] C-acyltransferase (decarboxylating) | Malonyl-acyl-carrierprotein- + 8-methyl-decanoyl-ACP → CO2 + ACP + 10-methyl-3-oxo-dodecanoyl-ACP | cytosol | 2.3.1.0 | (1590_._269_._peg_._2878 or 1590_._269_._peg_._623) and 1590_._269_._peg_._2874 | -
rxn05372_c: 10-methyl-3-oxo-dodecanoyl-ACP:NADP+ oxidoreductase | NADPH + H+ + 10-methyl-3-oxo-dodecanoyl-ACP → NADP + 10-methyl-3-hydroxy-dodecanoyl-ACP | cytosol | 1.1.1.0 | - | -
rxn05373_c: 10-methyl-3-hydroxy-dodecanoyl-ACP hydro-lyase | 10-methyl-3-hydroxy-dodecanoyl-ACP → H2O + 10-methyl-trans-dodec-2-enoyl-ACP | cytosol | 4.2.1.0 | - | -
rxn05436_c: 10-methyl-trans-dodec-2-enoyl-ACP:NAD+ oxidoreductase (A-specific) | NADH + H+ + 10-methyl-trans-dodec-2-enoyl-ACP → NAD + 10-methyl-dodecanoyl-ACP | cytosol | 1.3.1.0 | 1590_._269_._peg_._2868 | -
rxn05375_c: 10-methyl-dodecanoyl-ACP:malonyl-[acyl-carrier-protein] C-acyltransferase (decarboxylating) | Malonyl-acyl-carrierprotein- + 10-methyl-dodecanoyl-ACP → CO2 + ACP + 12-methyl-3-oxo-tetra-decanoyl-ACP | cytosol | 2.3.1.0 | (1590_._269_._peg_._2878 or 1590_._269_._peg_._623) and 1590_._269_._peg_._2874 | -
rxn05376_c: 12-methyl-3-oxo-tetra-decanoyl-ACP:NADP+ oxidoreductase | NADPH + H+ + 12-methyl-3-oxo-tetra-decanoyl-ACP → NADP + 12-methyl-3-hydroxy-tetra-decanoyl-ACP | cytosol | 1.1.1.0 | - | -
rxn05377_c: 12-methyl-3-hydroxy-tetra-decanoyl-ACP hydro-lyase | 12-methyl-3-hydroxy-tetra-decanoyl-ACP → H2O + 12-methyl-trans-tetra-dec-2-enoyl-ACP | cytosol | 4.2.1.0 | - | -